Sphingolipid metabolism in an organism or community that the file does not name
Subsystem of GintestinalisAssemblageBGS (maureencarey/paradigm), a genome-scale metabolic model of an organism or community that the file does not name. It holds 3 reactions and 3 genes.
The model file names no subsystems; reactions are grouped by the subsystem or pathway that their identifiers have in BiGG, VMH, KEGG or MetaCyc, so a group may be only a fragment of its pathway.

- H+ + Palmitoyl-CoA (n-C16:0CoA) + L-Serine → 3 Dehydrosphinganine + CO2 + CoA in the cytosol. Serine C palmitoyltransferase (EC 2.3.1.50), encoded by (GL50581_1960-t26_1-p1 and GL50581_798-t26_1-p1) or GL50581_1960-t26_1-p1.
- Ceramide 2 Phytosphingosinen C240 + H+ + NADPH + O2 → Ceramide 3 Phytosphingosinen C240OH + H2O + NADP+ in the cytosol. Ceramide 3 synthase  24C, encoded by GL50581_204-t26_1-p1.
- Ceramide 2 Phytosphingosinen C260 + H+ + NADPH + O2 → Ceramide 3 Phytosphingosinen C260OH + H2O + NADP+ in the cytosol. Ceramide 3 synthase  26C, encoded by GL50581_204-t26_1-p1.